One subsystem of completeGapfilledEcoliModel (Tjmoutinho/CANYUNs), a genome-scale metabolic model of an organism or community that the file does not name: 3 reactions and 1 gene.
The model file names no subsystems; reactions are grouped by the subsystem or pathway that their identifiers have in BiGG, VMH, KEGG or MetaCyc, so a group may be only a fragment of its pathway.

reaction | equation | compartment | EC | gene rule | PMID
Nicotinamide ribonucleotide phosphohydrolase | H2O + NMN → Phosphate + N Ribosylnicotinamide | cytosol | 3.1.3.-, 3.1.3.5 | fig_511145_12_peg_758_b0728_VBIEscCol129921_0758_ | -
Nucleotide phosphatase | H+ + Nicotinate + Alpha-D-Ribose 1-phosphate → Nicotinate D-ribonucleoside + Phosphate | cytosol | 2.4.2.1 | - | -
Nicotinate D-ribonucleotide synthase (ATP) | ATP + Nicotinate D-ribonucleoside → ADP + H+ + Nicotinate D-ribonucleotide | cytosol | 2.7.1.173 | fig_511145_12_peg_758_b0728_VBIEscCol129921_0758_ | -

Subsystem: NAD Metabolism